Path2Models BMID000000141830: Phenylpropanoid biosynthesis
Organism: Rickettsia japonica (strain ATCC VR-1363 / YH)
2 reactions and 1 gene.
The model assigns no subsystems; reactions are grouped by the KEGG pathway of their KEGG reaction, so a group may be only a fragment of its pathway. Arrows are two-way because the pipeline did not curate directions.

reaction | equation | compartment | EC | gene rule | PMID
MNXR942_i: beta-D-Glucosyl-2-coumarinate glucohydrolase | H2O + cis-beta-D-glucosyl-2-hydroxycinnamate ⇌ cis-2-coumarate + D-glucopyranose | intracellular | 3.2.1.21 | nagZ [RJP_0811] | -
MNXR15869_i: R04999 | H2O + coumarin ⇌ H(+) + cis-2-coumarate | intracellular | - | - | -